menaquinol-12 biosynthesis in an organism or community that the file does not name
Subsystem of output (mishakula-group/BioEMMA_article), a genome-scale metabolic model of an organism or community that the file does not name. It holds 5 reactions and 2 genes.

- S-Adenosyl-L-methionine + Demethylphylloquinone → H+ + S-Adenosyl-homocysteine + Vitamin K1 in the cytosol. rxn04674 (EC 2.1.1.163), encoded by BJKHBEAE_03108.
- 1-4-Dihydroxy-2-naphthoate + Farnesylfarnesylgeraniol → PPi + CO2 + 2-Demethylmenaquinol 8 in the cytosol. 1,4-dihydroxy-2-naphthoate octaprenyltransferase (EC 2.5.1.74), encoded by BJKHBEAE_03226.
- S-Adenosyl-L-methionine + 2-Demethylmenaquinol 8 → H+ + S-Adenosyl-homocysteine + Menaquinol 8 in the cytosol. S-adenosylmethione:2-demthylmenaquinole methyltransferase (menaquinone 8) (EC 2.1.1.163), encoded by BJKHBEAE_03108.
- 1-4-Dihydroxy-2-naphthoate + all-trans-Hexaprenyl diphosphate → PPi + CO2 + 2-[(2E,6E,10E,14E,18E)-3,7,11,15,19,23-hexamethyltetracosa-2,6,10,14,18,22-hexaen-1-yl]naphthalene-1,4-diol in the cytosol. 1-4-dihydroxy-2-naphthoate-hexaprenyltransferase (EC 2.5.1.74), encoded by BJKHBEAE_03226.
- S-Adenosyl-L-methionine + 2-[(2E,6E,10E,14E,18E)-3,7,11,15,19,23-hexamethyltetracosa-2,6,10,14,18,22-hexaen-1-yl]naphthalene-1,4-diol → H+ + S-Adenosyl-homocysteine + Menaquinol6 in the cytosol. RXN-9220 (EC 2.1.1.163), encoded by BJKHBEAE_03108.

Genes: BJKHBEAE_03108, BJKHBEAE_03226